Valine, leucine and isoleucine biosynthesis in an organism or community that the file does not name
Subsystem of Model Exported from COBRA Toolbox (emilpaulitz/PCM), a genome-scale metabolic model of an organism or community that the file does not name. It holds 18 reactions and 9 genes.

- L-Threonine -> Ammonia + 2-Oxobutanoate in the chloroplast. L-threonine ammonia-lyase (2-oxobutanoate-forming) (EC 4.3.1.19), encoded by AXG93_1593s1480.
- NADH + CO2, carbon dioxide + 2 H+, proton + 2-Oxobutanoate <-> NAD+ + D-erythro-3-Methylmalate in the chloroplast. (2R,3S)-3-methylmalate:NAD+ oxidoreductase (EC 1.1.1.85), encoded by AXG93_3818s1320.
- alpha-Ketoglutarate, 2-Oxoglutarate + L-Leucine <-> Glutamate + 4-Methyl-2-oxopentanoate in the chloroplast. L-Leucine:2-oxoglutarate aminotransferase (EC 2.6.1.42), no gene assigned.
- alpha-Ketoglutarate, 2-Oxoglutarate + L-Valine <-> Glutamate + 3-Methyl-2-oxobutanoate in the chloroplast. L-Valine:2-oxoglutarate aminotransferase (EC 2.6.1.42), no gene assigned.
- H2O, water + [FA0705] CoA 2:0 [Acetyl coenzyme A] + 3-Methyl-2-oxobutanoate -> CoA + H+, proton + alpha-Isopropylmalate in the chloroplast. acetyl-CoA:3-methyl-2-oxobutanoate C-acetyltransferase (thioester-hydrolysing, carboxymethyl-forming); (EC 2.3.3.13), encoded by AXG93_1200s1730.
- 2 H+, proton + alpha-Isopropylmalate <-> H2O, water + 2-Isopropylmaleate in the chloroplast. 2-Isopropylmalate hydro-lyase (EC 4.2.1.33), encoded by At2g43090 and At4g13430.
- 2 H+, proton + (2R,3S)-3-Isopropylmalate <-> H2O, water + 2-Isopropylmaleate in the chloroplast. 3-Isopropylmalate hydro-lyase (EC 4.2.1.33), encoded by At2g43090 and At4g13430.
- (R)-2,3-dihydroxy-3-methylbutanoate <-> H2O, water + 3-Methyl-2-oxobutanoate in the chloroplast. (R)-2,3-Dihydroxy-3-methylbutanoate hydro-lyase (EC 4.2.1.9), no gene assigned.
- H2O, water + 2-Methylmaleate -> D-erythro-3-Methylmalate in the chloroplast. 2-methylmaleate hydratase; (EC 4.2.1.35), encoded by lcl_LVLJ01004075.1_prot_OAE18386.1_3304. Evidence and GPR from Uniprot or BRENDA
- H2O, water + Pyruvate + [FA0705] CoA 2:0 [Acetyl coenzyme A] + H+, proton -> CoA + (R)-2-Methylmalate in the chloroplast. rxn05109 (EC 2.3.3.21), encoded by unknown gene. Evidence and GPR from Uniprot or BRENDA
- (R)-2-Methylmalate -> H2O, water + 2-Methylmaleate in the chloroplast. (R)-2-methylmalate hydro-lyase (2-methylmaleate-forming) (EC 4.2.1.35), encoded by lcl_LVLJ01004075.1_prot_OAE18386.1_3304. Evidence and GPR from Uniprot or BRENDA
- NAD+ + H+, proton + (2R,3S)-3-Isopropylmalate -> NADH + (2S)-2-Isopropyl-3-oxosuccinate in the chloroplast. (2R,3S)-3-isopropylmalate:NAD+ oxidoreductase (EC 1.1.1.85), encoded by AXG93_3818s1320.
- (2S)-2-Isopropyl-3-oxosuccinate -> CO2, carbon dioxide + H+, proton + 4-Methyl-2-oxopentanoate in the chloroplast. 2-Oxo-4-methyl-3-carboxypentanoate decarboxylation (EC 1.1.1.85), encoded by AXG93_3818s1320.
- NADP+ + (R)-2,3-dihydroxy-3-methylbutanoate <-> NADPH + H+, proton + 3-Hydroxy-3-methyl-2-oxobutanoic acid in the chloroplast. (R)-2,3-Dihydroxy-3-methylbutanoate:NADP+ oxidoreductase (isomerizing) (EC 1.1.1.86), encoded by lcl_LVLJ01003591.1_prot_OAE20692.1_2304.
- NADP+ + (R)-2,3-Dihydroxy-3-methylpentanoate <-> NADPH + H+, proton + (R)-3-Hydroxy-3-methyl-2-oxopentanoate in the chloroplast. (R)-2,3-Dihydroxy-3-methylpentanoate:NADP+ oxidoreductase (isomerizing) (EC 1.1.1.86), encoded by lcl_LVLJ01003591.1_prot_OAE20692.1_2304.
- Pyruvate + ThPP, Thiamine pyrophosphate + H+, proton -> CO2, carbon dioxide + 2-(alpha-Hydroxyethyl)thiamine diphosphate in the chloroplast. AL synthase (EC 2.2.1.6, 1.2.4.1), encoded by AXG93_1052s1020 or AXG93_1112s1030.
- (S)-2-Aceto-2-hydroxybutanoate <-> (R)-3-Hydroxy-3-methyl-2-oxopentanoate in the chloroplast. (S)-2-Aceto-2-hydroxybutanoate:NADP+ oxidoreductase (isomerizing) (EC 1.1.1.86), encoded by lcl_LVLJ01003591.1_prot_OAE20692.1_2304.
- (R)-2,3-Dihydroxy-3-methylpentanoate -> H2O, water + (S)-3-Methyl-2-oxopentanoic acid in the chloroplast. (R)-2,3-Dihydroxy-3-methylpentanoate hydro-lyase (EC 4.2.1.9), no gene assigned.